# Photosynthesis - Nocardiopsis sp. M1B1
KEGG pathway nocm00195
Organism: Nocardiopsis sp. M1B1
Derived from the reference map by orthology, which does not show that the pathway is active here.
Only part of this genome's gene assignments is listed here.
Class: Metabolism > Energy metabolism

Genes
atpA (ACSTA4_05520): F-type H+/Na+-transporting ATPase subunit alpha [K02111; EC 7.1.2.2, 7.2.2.1]

Modules complete in this genome
F-type ATPase, prokaryotes and chloroplasts (M00157)
